Inositol phosphate metabolism in Staphylococcus pseudintermedius HKU10 03
Subsystem of AGORA2 Staphylococcus pseudintermedius HKU10 03, a genome-scale metabolic model of Staphylococcus pseudintermedius HKU10 03, version 2.01. It holds 6 reactions and 4 genes.

- ATP + myo-inositol 1,3,4,6-tetrakisphosphate(8-) → ADP + H+ + myo-inositol 1,3,4,5,6-pentakisphosphate(10-) in the cytosol. ATP:1D-Myo-Inositol-1, 3, 4, 6-Tetrakisphosphate 5-Phosphotransferase (EC 2.7.1.140), encoded by P3U61_RS00495.
- H2O + myo-inositol hexakisphosphate(12-) ⇌ myo-inositol 1,3,4,5,6-pentakisphosphate(10-) + phosphate in the cytosol. myo-Inositol-hexakisphosphate 6-phosphohydrolase, encoded by SPSINT_RS07510.
- H2O + 1D-myo-inositol 1-phosphate(2-) → myo-inositol + phosphate in the cytosol. Myo-Inositol 1-Phosphatase (EC 3.1.3.25), encoded by SPSINT_RS04170.
- H2O + 1D-myo-inositol 3-phosphate(2-) → myo-inositol + phosphate in the cytosol. Myo-Inositol 3-Phosphatase (EC 3.1.3.25), encoded by SPSINT_RS04170.
- H2O + 1D-myo-inositol 4-phosphate(2-) → myo-inositol + phosphate in the cytosol. Myo-Inositol 4-Phosphatase (EC 3.1.3.25), encoded by SPSINT_RS04170.
- ATP + 1-phosphatidyl-1D-myo-inositol 4-phosphate(3-) ⇌ ADP + H+ + phosphatidylinositol 4,5-bisphosphate in the cytosol. ATP:1-phosphatidyl-1D-myo-inositol-4-phosphate 5-phosphotransferase, encoded by P3U61_RS06135.

Genes: P3U61_RS00495, SPSINT_RS04170, SPSINT_RS07510, P3U61_RS06135